KBase model GCF_000022145.1: Cofactor and Prosthetic Group Biosynthesis
Organism: Anaeromyxobacter dehalogenans 2CP-1
4 reactions and 12 genes.
The model file names no subsystems; reactions are grouped by the subsystem or pathway that their identifiers have in BiGG, VMH, KEGG or MetaCyc, so a group may be only a fragment of its pathway.

- S-Adenosyl-L-methionine + S + Dethiobiotin → L-Methionine + H+ + BIOT + 5'-Deoxyadenosine in the cytosol. Biotin synthase (EC 2.8.1.6), encoded by A2CP1_RS18155.
- NADH + H+ + 2-C-methyl-D-erythritol2-4-cyclodiphosphate → H2O + NAD + 1-Hydroxy-2-methyl-2-butenyl 4-diphosphate in the cytosol. 2C-methyl-D-erythritol 2,4 cyclodiphosphate dehydratase, encoded by A2CP1_RS20600.
- S-Adenosyl-L-methionine + 2-Demethylmenaquinone 8 → S-Adenosyl-homocysteine + H+ + Menaquinone 8 in the cytosol. S-adenosylmethione:2-demethylmenaquinone methyltransferase, encoded by A2CP1_RS06610.
- ATP + L-Tyrosine + L-Cysteine + 1-deoxy-D-xylulose5-phosphate → H2O + CO2 + PPi + AMP + L-Alanine + 2 H+ + 4-Methyl-5--2-phosphoethyl-thiazole + 4-Hydroxy-benzylalcohol in the cytosol. thiazole phosphate synthesis, encoded by A2CP1_RS22605 and A2CP1_RS15720 and A2CP1_RS12170 and A2CP1_RS07190 and A2CP1_RS18365 and A2CP1_RS17605 and A2CP1_RS18360 and A2CP1_RS07195 and A2CP1_RS05870.